Thiamine metabolism in Staphylococcus aureus M1466
Subsystem of AGORA2 Staphylococcus aureus M1466, a genome-scale metabolic model of Staphylococcus aureus M1466, version 2.01. It holds 12 reactions and 9 genes.

1. 4-amino-5-hydroxymethyl-2-methylpyrimidine synthetase
   5-amino-1-(5-phospho-D-ribosyl)imidazole + H2O -> 4-Amino-5-hydroxymethyl-2-methylpyrimidine + glycolaldehyde + 0.5 O2 + phosphate  (cytosol)

2. hydroxymethylpyrimidine kinase (ATP), EC 2.7.1.49
   4-Amino-5-hydroxymethyl-2-methylpyrimidine + ATP -> 4-Amino-2-methyl-5-phosphomethylpyrimidine + ADP + H+  (cytosol)
   Genes: I896_RS06990

3. phosphomethylpyrimidine kinase, EC 2.7.4.7
   4-Amino-2-methyl-5-phosphomethylpyrimidine + ATP -> 2-Methyl-4-amino-5-hydroxymethylpyrimidine diphosphate + ADP  (cytosol)
   Genes: 1303787.3.2139_18.peg

4. thiamine-phosphate diphosphorylase, EC 2.5.1.3
   2-Methyl-4-amino-5-hydroxymethylpyrimidine diphosphate + 4-Methyl-5-(2-phosphoethyl)-thiazole + H+ -> Diphosphate + Thiamin monophosphate  (cytosol)
   Genes: I896_RS06980

5. Thiamin Phosphatase, EC 3.1.3.1, 3.1.3.100, 3.1.3.2
   H2O + Thiamin monophosphate -> phosphate + Thiamin  (cytosol)

6. Thiamin Pyrophosphokinase (Ec 2.7.6.2)
   ATP + Thiamin -> AMP + H+ + Thiamine diphosphate  (cytosol)
   Genes: I896_RS14140

7. thiaminase, EC 3.5.99.2
   H2O + Thiamin -> 4-Amino-5-hydroxymethyl-2-methylpyrimidine + 4-Methyl-5-(2-hydroxyethyl)-thiazole + H+  (cytosol)
   Genes: I896_RS06995

8. hydroxyethylthiazole kinase, EC 2.7.1.50
   4-Methyl-5-(2-hydroxyethyl)-thiazole + ATP -> 4-Methyl-5-(2-phosphoethyl)-thiazole + ADP + H+  (cytosol)
   Genes: I896_RS06985

9. Thiamine-phosphate diphosphorylase
   2-Methyl-4-amino-5-hydroxymethylpyrimidine diphosphate + 4-Methyl-5-[2-(phosphonooxy)ethyl]-1,3-thiazole-2-carboxylate + 2 H+ <-> CO2 + Diphosphate + Thiamin monophosphate  (cytosol)
   Genes: 1303787.3.2137_5.peg

10. 4-amino-2-methyl-5-phosphomethylpyrimidine synthetase
   5-amino-1-(5-phospho-D-ribosyl)imidazole + H2O + NAD+ -> 4-Amino-2-methyl-5-phosphomethylpyrimidine + 2 Formate + 3 H+ + NADH  (cytosol)

11. tRNA uracil 4-sulfurtransferase
   Adenylyl-[ThiS protein] + S-sulfanylcysteine-[IscS protein] + NADPH <-> AMP + HS-[IscS protein] + NADP+ + Thiocarboxy-[ThiS protein]  (cytosol)
   Genes: 1303787.3.1769_21.peg

12. thiazole phosphate synthesis
   ATP + L-cysteine + 1-deoxy-D-xylulose 5-phosphate + L-tyrosine -> 4-Hydroxy-benzyl alcohol + 4-Methyl-5-(2-phosphoethyl)-thiazole + L-alanine + AMP + CO2 + H2O + H+ + Diphosphate  (cytosol)
   Genes: unknown genes and I896_RS16735

Genes: I896_RS06985, I896_RS06990, 1303787.3.2139_18.peg, 1303787.3.1769_21.peg, I896_RS16735, I896_RS14140, I896_RS06995, I896_RS06980, 1303787.3.2137_5.peg